AGORA2 Helicobacter pylori Hp M5: Glycerophospholipid metabolism (part 2 of 2)
Organism: Helicobacter pylori Hp M5
148 reactions and 35 genes.
Reactions are grouped by the subsystem they have in other AGORA2 strains.

75. anteisopentadecanoyl-CDPdiacylglycerolsn-glycerol-3-phosphate 3-phosphatidyltransferase (PGSAAI15), EC 2.7.8.5
   CDP-1,2-dianteisopentadecanoylglycerol (12-methyl-tetradecanoyl, anteiso-C15) + Glycerol 3-phosphate -> CMP + proton + Phosphatidylglycerophosphate (12-methyl-tetradecanoyl, anteiso-C15)  (cytoplasm)
   Genes: WP_000866197.1 or AYS29_RS03145

76. anteisopentadecanoyl-Phosphatidylglycerophosphate phosphohydrolase (PGPPAI15), EC 3.1.3.27
   Water + Phosphatidylglycerophosphate (12-methyl-tetradecanoyl, anteiso-C15) -> Phosphatidylglycerol (12-methyl-tetradecanoyl, anteiso-C15) + hydrogenphosphate  (cytoplasm)
   Genes: WP_000357117.1 or AYS29_RS05060

77. anteisopentadecanoyl-CDPdiacylglycerol-serine O-phosphatidyltransferase (PSSAAI15), EC 2.7.8.8
   CDP-1,2-dianteisopentadecanoylglycerol (12-methyl-tetradecanoyl, anteiso-C15) + L-serine -> CMP + proton + Phosphatidylserine (12-methyl-tetradecanoyl, anteiso-C15)  (cytoplasm)
   Genes: AYS29_RS02875 or WP_001122196.1

78. anteisopentadecanoyl-phosphatidylserine decarboxylase (PSDAI15), EC 4.1.1.65
   proton + Phosphatidylserine (12-methyl-tetradecanoyl, anteiso-C15) -> Carbon dioxide + Phosphatidylethanolamine (12-methyl-tetradecanoyl, anteiso-C15)  (cytoplasm)
   Genes: WP_000226171.1

79. anteisopentadecanoyl-glycerol-3-phosphate O-acyltransferase (G3PATAI15), EC 2.3.1.15
   fa4coa,Anteiso-C15:0 CoA Anteisopentadecanoyl-CoA + Glycerol 3-phosphate + proton -> 1-anteisopentadecanoyl-sn-glycerol 3-phosphate (12-methyl-tetradecanoyl, anteiso-C15) + Coenzyme A  (cytoplasm)
   Genes: WP_001879001.1 or (AYS29_RS02025 and AYS29_RS00520)

80. anteisoheptadecanoyl-1-acylglycerol-3-phosphate O-acyltransferase (ACOAAGPATAI17), EC 2.3.1.51
   1-anteisoheptadecanoyl-sn-glycerol 3-phosphate (14-methyl-hexadecanoyl, anteiso-C17) + fa12coa,Anteiso-C17:0 CoA Anteisoheptadecanoyl-CoA -> Coenzyme A + 1,2-dianteisoheptadecanoyl-sn-glycerol 3-phosphate (14-methyl-hexadecanoyl, anteiso-C17)  (cytoplasm)
   Genes: WP_000841635.1 or AYS29_RS07535

81. anteisoheptadecanoyl-phosphatidate cytidylyltransferase (DASYNAI17), EC 2.7.7.41
   CTP + proton + 1,2-dianteisoheptadecanoyl-sn-glycerol 3-phosphate (14-methyl-hexadecanoyl, anteiso-C17) -> CDP-1,2-dianteisoheptadecanoylglycerol (14-methyl-hexadecanoyl, anteiso-C17) + Diphosphate  (cytoplasm)
   Genes: AYS29_RS07800 or AYS29_RS06465 or AYS29_RS02095 or WP_000656956.1

82. anteisoheptadecanoyl-CDPdiacylglycerolsn-glycerol-3-phosphate 3-phosphatidyltransferase (PGSAAI17), EC 2.7.8.5
   CDP-1,2-dianteisoheptadecanoylglycerol (14-methyl-hexadecanoyl, anteiso-C17) + Glycerol 3-phosphate -> CMP + proton + Phosphatidylglycerophosphate (14-methyl-hexadecanoyl, anteiso-C17)  (cytoplasm)
   Genes: AYS29_RS03145 or WP_000866197.1

83. anteisoheptadecanoyl-Phosphatidylglycerophosphate phosphohydrolase (PGPPAI17), EC 3.1.3.27
   Water + Phosphatidylglycerophosphate (14-methyl-hexadecanoyl, anteiso-C17) -> Phosphatidylglycerol (14-methyl-hexadecanoyl, anteiso-C17) + hydrogenphosphate  (cytoplasm)
   Genes: AYS29_RS05060 or WP_000357117.1

84. anteisoheptadecanoyl-CDPdiacylglycerol-serine O-phosphatidyltransferase (PSSAAI17), EC 2.7.8.8
   CDP-1,2-dianteisoheptadecanoylglycerol (14-methyl-hexadecanoyl, anteiso-C17) + L-serine -> CMP + proton + Phosphatidylserine (14-methyl-hexadecanoyl, anteiso-C17)  (cytoplasm)
   Genes: WP_001122196.1 or AYS29_RS02875

85. anteisoheptadecanoyl-phosphatidylserine decarboxylase (PSDAI17), EC 4.1.1.65
   proton + Phosphatidylserine (14-methyl-hexadecanoyl, anteiso-C17) -> Carbon dioxide + Phosphatidylethanolamine (14-methyl-hexadecanoyl, anteiso-C17)  (cytoplasm)
   Genes: WP_000226171.1

86. anteisoheptadecanoyl-glycerol-3-phosphate O-acyltransferase (G3PATAI17), EC 2.3.1.15
   fa12coa,Anteiso-C17:0 CoA Anteisoheptadecanoyl-CoA + Glycerol 3-phosphate -> 1-anteisoheptadecanoyl-sn-glycerol 3-phosphate (14-methyl-hexadecanoyl, anteiso-C17) + Coenzyme A  (cytoplasm)
   Genes: WP_001879001.1 or (AYS29_RS02025 and AYS29_RS00520)

87. N-Acyl-L-amino-acid amidohydrolase (ALAAH)
   N-Acyl-L-amino acid + Water <-> R total + proton + L-2-Amino acid  (cytoplasm)
   Genes: WP_000339246.1

88. 6-carboxyhexanoate-CoA ligase (CHCOAL), EC 6.2.1.14
   ATP + Coenzyme A + Pimelate -> AMP + Pimeloyl-CoA + Diphosphate  (cytoplasm)

89. Choline dehydrogenase (NADP) (CHOLDH)
   Choline + Nicotinamide adenine dinucleotide phosphate <-> betaine aldehyde + proton + Nicotinamide adenine dinucleotide phosphate - reduced  (cytoplasm)
   Genes: AYS29_RS00700 or AYS29_RS03395

90. diacylglycerol kinase (n-C12:0) (DAGK120), EC 2.7.1.107
   1,2-Diacyl-sn-glycerol (didodecanoyl, n-C12:0) + ATP -> ADP + proton + 1,2-didodecanoyl-sn-glycerol 3-phosphate  (cytoplasm)
   Genes: AYS29_RS04895 or WP_001279253.1

91. CDP-diacylglycerol synthetase (n-C12:0) (DASYN120), EC 2.7.7.41
   CTP + proton + 1,2-didodecanoyl-sn-glycerol 3-phosphate -> CDP-1,2-didodecanoylglycerol + Diphosphate  (cytoplasm)
   Genes: WP_000656956.1 or AYS29_RS02095 or AYS29_RS07800 or AYS29_RS06465

92. CDP-Diacylglycerol pyrophostatase (n-C12:0) (CDAPPA120), EC 3.6.1.26
   CDP-1,2-didodecanoylglycerol + Water -> CMP + 2 proton + 1,2-didodecanoyl-sn-glycerol 3-phosphate  (cytoplasm)
   Genes: AYS29_RS05730

93. Phosphatidylglycerol synthase (n-C12:0) (PGSA120), EC 2.7.8.5
   CDP-1,2-didodecanoylglycerol + Glycerol 3-phosphate -> CMP + proton + Phosphatidylglycerophosphate (didodecanoyl, n-C12:0)  (cytoplasm)
   Genes: AYS29_RS03145 or WP_000866197.1

94. phosphatidylglycerol phosphate phosphatase (n-C14:0) (PGPP120), EC 3.1.3.27
   Water + Phosphatidylglycerophosphate (didodecanoyl, n-C12:0) -> Phosphatidylglycerol (didodecanoyl, n-C12:0) + hydrogenphosphate  (cytoplasm)
   Genes: WP_000357117.1 or AYS29_RS05060

95. Phosphatidylserine syntase (n-C12:0) (PSSA120), EC 2.7.8.8
   CDP-1,2-didodecanoylglycerol + L-serine -> CMP + proton + phosphatidylserine (didodecanoyl, n-C12:0)  (cytoplasm)
   Genes: AYS29_RS02875 or WP_001122196.1

96. Phosphatidylserine decarboxylase (n-C12:0) (PSD120), EC 4.1.1.65
   proton + phosphatidylserine (didodecanoyl, n-C12:0) -> Carbon dioxide + phosphatidylethanolamine (didodecanoyl, n-C12:0)  (cytoplasm)
   Genes: WP_000226171.1

97. diacylglycerol kinase (n-C14:0) (DAGK140), EC 2.7.1.107
   1,2-Diacyl-sn-glycerol (ditetradecanoyl, n-C14:0) + ATP -> ADP + proton + 1,2-ditetradecanoyl-sn-glycerol 3-phosphate  (cytoplasm)
   Genes: AYS29_RS04895 or WP_001279253.1

98. diacylglycerol kinase (n-C14:1) (DAGK141), EC 2.7.1.107
   1,2-Diacyl-sn-glycerol (ditetradec-7-enoyl, n-C14:1) + ATP -> ADP + proton + 1,2-ditetradec-7-enoyl-sn-glycerol 3-phosphate  (cytoplasm)
   Genes: WP_001279253.1 or AYS29_RS04895

99. CDP-diacylglycerol synthetase (n-C14:1) (DASYN141), EC 2.7.7.41
   CTP + proton + 1,2-ditetradec-7-enoyl-sn-glycerol 3-phosphate -> CDP-1,2-ditetradec-7-enoylglycerol + Diphosphate  (cytoplasm)
   Genes: WP_000656956.1 or AYS29_RS02095 or AYS29_RS07800 or AYS29_RS06465

100. CDP-Diacylglycerol pyrophostatase (n-C14:1) (CDAPPA141), EC 3.6.1.26
   CDP-1,2-ditetradec-7-enoylglycerol + Water -> CMP + 2 proton + 1,2-ditetradec-7-enoyl-sn-glycerol 3-phosphate  (cytoplasm)
   Genes: AYS29_RS05730

101. Phosphatidylglycerol synthase (n-C14:1) (PGSA141), EC 2.7.8.5
   CDP-1,2-ditetradec-7-enoylglycerol + Glycerol 3-phosphate -> CMP + proton + Phosphatidylglycerophosphate (ditetradec-7-enoyl, n-C14:1)  (cytoplasm)
   Genes: AYS29_RS03145 or WP_000866197.1

102. phosphatidylglycerol phosphate phosphatase (n-C14:1) (PGPP141), EC 3.1.3.27
   Water + Phosphatidylglycerophosphate (ditetradec-7-enoyl, n-C14:1) -> Phosphatidylglycerol (ditetradec-7-enoyl, n-C14:1) + hydrogenphosphate  (cytoplasm)
   Genes: AYS29_RS05060 or WP_000357117.1

103. Phosphatidylserine syntase (n-C14:1) (PSSA141), EC 2.7.8.8
   CDP-1,2-ditetradec-7-enoylglycerol + L-serine -> CMP + proton + phosphatidylserine (ditetradec-7-enoyl, n-C14:1)  (cytoplasm)
   Genes: WP_001122196.1 or AYS29_RS02875

104. Phosphatidylserine decarboxylase (n-C14:1) (PSD141), EC 4.1.1.65
   proton + phosphatidylserine (ditetradec-7-enoyl, n-C14:1) -> Carbon dioxide + phosphatidylethanolamine (ditetradec-7-enoyl, n-C14:1)  (cytoplasm)
   Genes: WP_000226171.1

105. diacylglycerol kinase (n-C16:0) (DAGK160), EC 2.7.1.107
   1,2-Diacyl-sn-glycerol (dihexadecanoyl, n-C16:0) + ATP -> ADP + proton + 1,2-dihexadecanoyl-sn-glycerol 3-phosphate  (cytoplasm)
   Genes: AYS29_RS04895 or WP_001279253.1

106. diacylglycerol kinase (n-C16:1) (DAGK161), EC 2.7.1.107
   1,2-Diacyl-sn-glycerol (dihexadec-9-enoyl, n-C16:1) + ATP -> ADP + proton + 1,2-dihexadec-9-enoyl-sn-glycerol 3-phosphate  (cytoplasm)
   Genes: AYS29_RS04895 or WP_001279253.1

107. CDP-diacylglycerol synthetase (n-C16:1) (DASYN161), EC 2.7.7.41
   CTP + proton + 1,2-dihexadec-9-enoyl-sn-glycerol 3-phosphate -> CDP-1,2-dihexadec-9-enoylglycerol + Diphosphate  (cytoplasm)
   Genes: AYS29_RS06465 or AYS29_RS07800 or AYS29_RS02095 or WP_000656956.1

108. CDP-Diacylglycerol pyrophostatase (n-C16:1) (CDAPPA161), EC 3.6.1.26
   CDP-1,2-dihexadec-9-enoylglycerol + Water -> CMP + 2 proton + 1,2-dihexadec-9-enoyl-sn-glycerol 3-phosphate  (cytoplasm)
   Genes: AYS29_RS05730

109. Phosphatidylglycerol synthase (n-C16:1) (PGSA161), EC 2.7.8.5
   CDP-1,2-dihexadec-9-enoylglycerol + Glycerol 3-phosphate -> CMP + proton + Phosphatidylglycerophosphate (dihexadec-9-enoyl, n-C16:1)  (cytoplasm)
   Genes: AYS29_RS03145 or WP_000866197.1

110. phosphatidylglycerol phosphate phosphatase (n-C16:1) (PGPP161), EC 3.1.3.27
   Water + Phosphatidylglycerophosphate (dihexadec-9-enoyl, n-C16:1) -> Phosphatidylglycerol (dihexadec-9-enoyl, n-C16:1) + hydrogenphosphate  (cytoplasm)
   Genes: AYS29_RS05060 or WP_000357117.1

111. Phosphatidylserine syntase (n-C16:1) (PSSA161), EC 2.7.8.8
   CDP-1,2-dihexadec-9-enoylglycerol + L-serine -> CMP + proton + phosphatidylserine (dihexadec-9-enoyl, n-C16:1)  (cytoplasm)
   Genes: AYS29_RS02875 or WP_001122196.1

112. Phosphatidylserine decarboxylase (n-C16:1) (PSD161), EC 4.1.1.65
   proton + phosphatidylserine (dihexadec-9-enoyl, n-C16:1) -> Carbon dioxide + phosphatidylethanolamine (dihexadec-9enoyl, n-C16:1)  (cytoplasm)
   Genes: WP_000226171.1

113. diacylglycerol kinase (n-C18:0) (DAGK180), EC 2.7.1.107
   1,2-Diacyl-sn-glycerol (dioctadecanoyl, n-C18:0) + ATP -> ADP + proton + 1,2-dioctadecanoyl-sn-glycerol 3-phosphate  (cytoplasm)
   Genes: AYS29_RS04895 or WP_001279253.1

114. diacylglycerol kinase (n-C18:1) (DAGK181), EC 2.7.1.107
   1,2-Diacyl-sn-glycerol (dioctadec-11-enoyl, n-C18:1) + ATP -> ADP + proton + 1,2-dioctadec-11-enoyl-sn-glycerol 3-phosphate  (cytoplasm)
   Genes: AYS29_RS04895 or WP_001279253.1

115. CDP-diacylglycerol synthetase (n-C18:1) (DASYN181), EC 2.7.7.41
   CTP + proton + 1,2-dioctadec-11-enoyl-sn-glycerol 3-phosphate -> CDP-1,2-dioctadec-11-enoylglycerol + Diphosphate  (cytoplasm)
   Genes: WP_000656956.1 or AYS29_RS07800 or AYS29_RS06465 or AYS29_RS02095

116. CDP-Diacylglycerol pyrophostatase (n-C18:1) (CDAPPA181), EC 3.6.1.26
   CDP-1,2-dioctadec-11-enoylglycerol + Water -> CMP + 2 proton + 1,2-dioctadec-11-enoyl-sn-glycerol 3-phosphate  (cytoplasm)
   Genes: AYS29_RS05730

117. Phosphatidylglycerol synthase (n-C18:1) (PGSA181), EC 2.7.8.5
   CDP-1,2-dioctadec-11-enoylglycerol + Glycerol 3-phosphate -> CMP + proton + Phosphatidylglycerophosphate (dioctadec-11-enoyl, n-C18:1)  (cytoplasm)
   Genes: WP_000866197.1 or AYS29_RS03145

118. phosphatidylglycerol phosphate phosphatase (n-C18:1) (PGPP181), EC 3.1.3.27
   Water + Phosphatidylglycerophosphate (dioctadec-11-enoyl, n-C18:1) -> Phosphatidylglycerol (dioctadec-11-enoyl, n-C18:1) + hydrogenphosphate  (cytoplasm)
   Genes: AYS29_RS05060 or WP_000357117.1

119. Phosphatidylserine syntase (n-C18:1) (PSSA181), EC 2.7.8.8
   CDP-1,2-dioctadec-11-enoylglycerol + L-serine -> CMP + proton + phosphatidylserine (dioctadec-11-enoyl, n-C18:1)  (cytoplasm)
   Genes: WP_001122196.1 or AYS29_RS02875

120. Phosphatidylserine decarboxylase (n-C18:1) (PSD181), EC 4.1.1.65
   proton + phosphatidylserine (dioctadec-11-enoyl, n-C18:1) -> Carbon dioxide + phosphatidylethanolamine (dioctadec-11-enoyl, n-C18:1)  (cytoplasm)
   Genes: WP_000226171.1

121. Ethanolamine-Phosphate Cytidylyltransferase (EPCTX), EC 2.7.7.14
   (2-Aminoethyl)phosphonate + CTP + proton -> CMP-2-aminoethylphosphonate + Diphosphate  (cytoplasm)
   Genes: AYS29_RS07480

122. glycerol-3-phosphate acyltransferase (C12:0) (G3PAT120), EC 2.3.1.15
   Dodecanoyl-ACP (n-C12:0ACP) + Glycerol 3-phosphate -> 1-acyl-sn-glycerol 3-phosphate(2-) + acyl carrier protein  (cytoplasm)
   Genes: WP_001879001.1 or (AYS29_RS00520 and AYS29_RS02025)

123. 1-tetradecanoyl-sn-glycerol 3-phosphate O-acyltransferase (n-C12:0) (AGPAT120), EC 2.3.1.51
   1-acyl-sn-glycerol 3-phosphate(2-) + Dodecanoyl-ACP (n-C12:0ACP) -> acyl carrier protein + 1,2-didodecanoyl-sn-glycerol 3-phosphate  (cytoplasm)
   Genes: AYS29_RS07535 or WP_000841635.1

124. glycerol-3-phosphate acyltransferase (C14:0) (G3PAT140), EC 2.3.1.15
   Glycerol 3-phosphate + Myristoyl-ACP (n-C14:0ACP) -> 1-tetradecanoyl-sn-glycerol 3-phosphate + acyl carrier protein  (cytoplasm)
   Genes: WP_001879001.1 or (AYS29_RS02025 and AYS29_RS00520)

125. 1-tetradecanoyl-sn-glycerol 3-phosphate O-acyltransferase (n-C14:0) (AGPAT140), EC 2.3.1.51
   1-tetradecanoyl-sn-glycerol 3-phosphate + Myristoyl-ACP (n-C14:0ACP) -> acyl carrier protein + 1,2-ditetradecanoyl-sn-glycerol 3-phosphate  (cytoplasm)
   Genes: AYS29_RS07535 or WP_000841635.1

126. glycerol-3-phosphate acyltransferase (C14:1) (G3PAT141), EC 2.3.1.15
   Glycerol 3-phosphate + cis-tetradec-7-enoyl-[acyl-carrier protein] (n-C14:1) -> 1-tetradec-7-enoyl-sn-glycerol 3-phosphate + acyl carrier protein  (cytoplasm)
   Genes: WP_001879001.1 or (AYS29_RS02025 and AYS29_RS00520)

127. 1-tetradec-7-enoyl-sn-glycerol 3-phosphate O-acyltransferase (n-C14:1) (AGPAT141), EC 2.3.1.51
   1-tetradec-7-enoyl-sn-glycerol 3-phosphate + cis-tetradec-7-enoyl-[acyl-carrier protein] (n-C14:1) -> acyl carrier protein + 1,2-ditetradec-7-enoyl-sn-glycerol 3-phosphate  (cytoplasm)
   Genes: AYS29_RS07535 or WP_000841635.1

128. glycerol-3-phosphate acyltransferase (C16:0) (G3PAT160), EC 2.3.1.15
   Glycerol 3-phosphate + Palmitoyl-ACP (n-C16:0ACP) -> 1-hexadecanoyl-sn-glycerol 3-phosphate + acyl carrier protein  (cytoplasm)
   Genes: WP_001879001.1 or (AYS29_RS00520 and AYS29_RS02025)

129. 1-hexadecanoyl-sn-glycerol 3-phosphate O-acyltransferase (n-C16:0) (AGPAT160), EC 2.3.1.51
   1-hexadecanoyl-sn-glycerol 3-phosphate + Palmitoyl-ACP (n-C16:0ACP) -> acyl carrier protein + 1,2-dihexadecanoyl-sn-glycerol 3-phosphate  (cytoplasm)
   Genes: WP_000841635.1 or AYS29_RS07535

130. glycerol-3-phosphate acyltransferase (C16:1) (G3PAT161), EC 2.3.1.15
   Glycerol 3-phosphate + cis-hexadec-9-enoyl-[acyl-carrier protein] (n-C16:1) -> 1-hexadec-9-enoyl-sn-glycerol 3-phosphate + acyl carrier protein  (cytoplasm)
   Genes: WP_001879001.1 or (AYS29_RS02025 and AYS29_RS00520)

131. 1-hexadec-7-enoyl-sn-glycerol 3-phosphate O-acyltransferase (n-C16:1) (AGPAT161), EC 2.3.1.51
   1-hexadec-9-enoyl-sn-glycerol 3-phosphate + cis-hexadec-9-enoyl-[acyl-carrier protein] (n-C16:1) -> acyl carrier protein + 1,2-dihexadec-9-enoyl-sn-glycerol 3-phosphate  (cytoplasm)
   Genes: AYS29_RS07535 or WP_000841635.1

132. glycerol-3-phosphate acyltransferase (C18:0) (G3PAT180), EC 2.3.1.15
   Glycerol 3-phosphate + Octadecanoyl-ACP (n-C18:0ACP) -> 1-octadecanoyl-sn-glycerol 3-phosphate + acyl carrier protein  (cytoplasm)
   Genes: WP_001879001.1 or (AYS29_RS00520 and AYS29_RS02025)

133. 1-octadecanoyl-sn-glycerol 3-phosphate O-acyltransferase (n-C18:0) (AGPAT180), EC 2.3.1.51
   1-octadecanoyl-sn-glycerol 3-phosphate + Octadecanoyl-ACP (n-C18:0ACP) -> acyl carrier protein + 1,2-dioctadecanoyl-sn-glycerol 3-phosphate  (cytoplasm)
   Genes: AYS29_RS07535 or WP_000841635.1

134. glycerol-3-phosphate acyltransferase (C18:1) (G3PAT181), EC 2.3.1.15
   Glycerol 3-phosphate + cis-octadec-11-enoyl-[acyl-carrier protein] (n-C18:1) -> 1-octadec-11-enoyl-sn-glycerol 3-phosphate + acyl carrier protein  (cytoplasm)
   Genes: WP_001879001.1 or (AYS29_RS02025 and AYS29_RS00520)

135. 1-octadec-7-enoyl-sn-glycerol 3-phosphate O-acyltransferase (n-C18:1) (AGPAT181), EC 2.3.1.51
   1-octadec-11-enoyl-sn-glycerol 3-phosphate + cis-octadec-11-enoyl-[acyl-carrier protein] (n-C18:1) -> acyl carrier protein + 1,2-dioctadec-11-enoyl-sn-glycerol 3-phosphate  (cytoplasm)
   Genes: WP_000841635.1 or AYS29_RS07535

136. Glycerol-3-Phosphate Dehydrogenase (NAD) (G3PD1), EC 1.1.1.94
   Glycerol 3-phosphate + Nicotinamide adenine dinucleotide <-> Dihydroxyacetone phosphate + proton + Nicotinamide adenine dinucleotide - reduced  (cytoplasm)
   Genes: AYS29_RS06185 or AYS29_RS06185

137. glycerol-3-phosphate dehydrogenase (NADP) (G3PD2), EC 1.1.1.94
   Glycerol 3-phosphate + Nicotinamide adenine dinucleotide phosphate -> Dihydroxyacetone phosphate + proton + Nicotinamide adenine dinucleotide phosphate - reduced  (cytoplasm)
   Genes: AYS29_RS06185 or AYS29_RS06185

138. Phosphatidylcholine:Sterol O-Acyltransferase (HMR_0634), EC 2.3.1.43
   cholesterol + Phosphatidylcholine -> lysophosphatidylcholine + cholesterol ester  (cytoplasm)
   Genes: AYS29_RS04375 or WP_000491922.1

139. Lysolecithin 2,3-acylmutase (LPCHOL23AM)
   2-Acyl-Sn-Glycero-3-Phosphocholine <-> lysophosphatidylcholine  (cytoplasm)
   Genes: AYS29_RS07165 or AYS29_RS01430 or WP_000688438.1

140. anteisoheptadecanoyl-Diacylglycerol kinase (IAHDGK), EC 2.7.1.107
   1,2-Dianteisoheptadecanoyl-sn-glycerol + ATP -> ADP + proton + 1,2-dianteisoheptadecanoyl-sn-glycerol 3-phosphate (14-methyl-hexadecanoyl, anteiso-C17)  (cytoplasm)
   Genes: AYS29_RS04895 or WP_001279253.1

141. anteisopentadecanoyl-Diacylglycerol kinase (IAPDGK), EC 2.7.1.107
   1,2-Dianteisopentadecanoyl-sn-glycerol + ATP -> ADP + proton + 1,2-dianteisopentadecanoyl-sn-glycerol 3-phosphate (12-methyl-tetradecanoyl, anteiso-C15)  (cytoplasm)
   Genes: AYS29_RS04895 or WP_001279253.1

142. isoheptadecanoyl-Diacylglycerol kinase (IHDGK), EC 2.7.1.107
   1,2-Diisoheptadecanoyl-sn-glycerol + ATP -> ADP + proton + 1,2-diisoheptadecanoyl-sn-glycerol 3-phosphate (15-methyl-hexadecanoyl, iso-C17)  (cytoplasm)
   Genes: AYS29_RS04895 or WP_001279253.1

143. isohexadecanoyl-Diacylglycerol kinase (IHXDGK), EC 2.7.1.107
   1,2-Diisohexadecanoyl-sn-glycerol + ATP -> ADP + proton + 1,2-diisohexadecanoyl-sn-glycerol 3-phosphate (14-methyl-pentadecanoyl, iso-C16)  (cytoplasm)
   Genes: AYS29_RS04895 or WP_001279253.1

144. isopentadecanoyl-Diacylglycerol kinase (IPDGK), EC 2.7.1.107
   1,2-Diisopentadecanoyl-sn-glycerol + ATP -> ADP + proton + 1,2-diisopentadecanoyl-sn-glycerol 3-phosphate (13-methyl-tetradecanoyl, iso-C15)  (cytoplasm)
   Genes: WP_001279253.1 or AYS29_RS04895

145. isotetradecanoyl-Diacylglycerol kinase (ITDGK), EC 2.7.1.107
   1,2-Diisotetradecanoyl-sn-glycerol + ATP -> ADP + proton + 1,2-diisotetradecanoyl-sn-glycerol 3-phosphate (12-methyl-tridecanoyl, iso-C14)  (cytoplasm)
   Genes: AYS29_RS04895 or WP_001279253.1

146. CTP:N-methylethanolamine-phosphate cytidylyltransferase (MEAPCT)
   N-methylethanolaminium phosphate(1-) + CTP + proton <-> CDP-N-methylethanolamine + Diphosphate  (cytoplasm)
   Genes: AYS29_RS03130

147. Phosphoethanolamine Cytidyltransferase (PETHCT), EC 2.7.7.14
   CTP + O-phosphonatoethanaminium(1-) + proton -> CDP-ethanolamine(1-) + Diphosphate  (cytoplasm)
   Genes: AYS29_RS07480

148. Alkyl Acylglycerol Phosphoethanolamine Transferase (AGLPET)
   1-alkyl 2-acylglycerol + CDP-ethanolamine(1-) + proton -> 1-alkyl 2-acylglycerol 3-phosphoethanolamine + CMP + Water  (cytoplasm)
   Genes: AYS29_RS03850 or WP_000967118.1